YL45 (AGStecher/OMM12-Resource): L-leucine degradation III
Organism: Turicimonas muris
4 reactions and 2 genes.

1. Glycerol:NAD+ oxidoreductase (rxn00763_c0), EC 1.1.1.21, 1.1.1.139
   NAD + Glycerol <-> H+ + NADH + D-Glyceraldehyde  (cytosol)
   Genes: QQQ97131_1

2. L-Leucine:2-oxoglutarate aminotransferase (rxn00806_c0), EC 2.6.1.42
   2-Oxoglutarate + L-Leucine <-> L-Glutamate + 4MOP  (cytosol)
   Genes: QQQ97369_1

3. L-Valine:2-oxoglutarate aminotransferase (rxn00903_c0), EC 2.6.1.42
   2-Oxoglutarate + L-Valine <-> L-Glutamate + 3-Methyl-2-oxobutanoate  (cytosol)
   Genes: QQQ97369_1

4. L-Isoleucine:2-oxoglutarate aminotransferase (rxn01575_c0), EC 2.6.1.42
   2-Oxoglutarate + L-Isoleucine <-> L-Glutamate + 3MOP  (cytosol)
   Genes: QQQ97369_1